One subsystem of AGORA2 Streptococcus agalactiae GB00279, a genome-scale metabolic model of Streptococcus agalactiae GB00279, version 2.01: 9 reactions and 10 genes.

1. 2-dehydro-3-deoxy-6-phosphogalactonate aldolase, EC 4.1.2.21
   2-Dehydro-3-deoxy-D-galactonate 6-phosphate <=> Glyceraldehyde 3-phosphate + Pyruvate  (cytosol)
   Genes: SAG0323_RS117485 or WP_000358074.1

2. Tagatose-bisphosphate aldolase, EC 4.1.2.40
   D-Tagatose 1,6-biphosphate <=> Dihydroxyacetone phosphate + Glyceraldehyde 3-phosphate  (cytosol)
   Genes: SAG0323_RS115165

3. galactose-6-phosphate isomerase, EC 5.3.1.26
   6-Phospho-D-galactose <=> D-Tagatose 6-phosphate  (cytosol)
   Genes: SAG0323_RS115150 or SAG0323_RS115155

4. Galactokinase, EC 2.7.1.6
   ATP + D-Galactose => ADP + D-galactopyranose 1-phosphate + H+  (cytosol)

5. Galactose-1-Phosphate Uridylyltransferase, EC 2.7.7.10, 2.7.7.64
   D-galactopyranose 1-phosphate + H+ + UTP <=> Diphosphate + UDP-D-galactose(2-)  (cytosol)
   Genes: SAG0323_RS118990

6. UDPglucose 4-Epimerase, EC 5.1.3.2
   UDPglucose <=> UDP-D-galactose(2-)  (cytosol)
   Genes: SAG0323_RS115190

7. UDPglucose-Hexose-1-Phosphate Uridylyltransferase, EC 2.7.7.12
   D-galactopyranose 1-phosphate + UDPglucose <=> D-Glucose 1-phosphate + UDP-D-galactose(2-)  (cytosol)

8. UTP-Glucose-1-Phosphate Uridylyltransferase, EC 2.7.7.9
   D-Glucose 1-phosphate + H+ + UTP <=> Diphosphate + UDPglucose  (cytosol)
   Genes: SAG0323_RS121070 or galU

9. 1,4-Lactone hydroxyacylhydrolase
   1,4-Lactone + H2O <=> 4-Hydroxyacid + H+  (cytosol)
   Genes: WP_000240202.1

Subsystem: Galactose metabolism